Pyrimidine metabolism in Geobacter bemidjiensis (strain Bem / ATCC BAA-1014 / DSM 16622)
Subsystem of Path2Models BMID000000140854, a genome-scale metabolic model of Geobacter bemidjiensis (strain Bem / ATCC BAA-1014 / DSM 16622). It holds 56 reactions and 59 genes.
The model assigns no subsystems; reactions are grouped by the KEGG pathway of their KEGG reaction, so a group may be only a fragment of its pathway. Arrows are two-way because the pipeline did not curate directions.

reaction | equation | compartment | EC | gene rule | PMID
ATP:UMP phosphotransferase | UDP + ADP <=> ATP + UMP(2-) | intracellular | 2.7.4.14, 2.7.4.22, 2.7.4.25, 2.7.4.4 | Gbem_2754 or Gbem_3257 or Gbem_4064 or MetaCyc_GHFR_2808_MONOMER or MetaCyc_GHFR_3317_MONOMER | -
UMP:diphosphate phospho-alpha-D-ribosyltransferase | uracil + 5-phosphoribosyl diphosphate <=> diphosphate(3-) + UMP(2-) | intracellular | 2.4.2.9 | Gbem_0463 or Gbem_1895 or MetaCyc_GHFR_466_MONOMER or MetaCyc_GHFR_1940_MONOMER | -
Orotidine-5'-phosphate:diphosphate phospho-alpha-D-ribosyl-transferase | orotate + 5-phosphoribosyl diphosphate <=> diphosphate(3-) + orotidine 5'-phosphate(3-) | intracellular | 2.4.2.10 | Gbem_2328 or MetaCyc_GHFR_2380_MONOMER | -
orotidine-5'-phosphate carboxy-lyase (UMP-forming) | H(+) + orotidine 5'-phosphate(3-) <=> CO(2) + UMP(2-) | intracellular | 4.1.1.23 | Gbem_2890 or MetaCyc_GHFR_2944_MONOMER | -
Uridine 5'-monophosphate phosphohydrolase | H2O + UMP(2-) <=> uridine + phosphate | intracellular | 3.1.3.1, 3.1.3.2, 3.1.3.25, 3.1.3.31, 3.1.3.5, 3.1.4.16 | Gbem_2685 | -
GTP:uridine 5'-phosphotransferase | H(+) + uridine + GTP <=> H(+) + GDP(2-) + UMP(2-) | intracellular | 2.7.1.48 | - | -
GTP:cytidine 5'-phosphotransferase | H(+) + cytidine + GTP <=> H(+) + GDP(2-) + CMP | intracellular | 2.7.1.-, 2.7.1.48 | - | -
Uridine triphosphate pyrophosphohydrolase | H(+) + diphosphate(3-) + UMP(2-) <=> UTP (3-) + H2O | intracellular | 3.1.3.31, 3.1.4.1, 3.6.1.19, 3.6.1.23, 3.6.1.8, 3.6.1.9 | Gbem_1205 | -
UTP:RNA uridylyltransferase | diphosphate(3-) + A 3'-phosphopolynucleotide <=> UTP (3-) + A 3'-phosphopolynucleotide | intracellular | 2.7.7.48, 2.7.7.52, 2.7.7.6 | Gbem_0926 or Gbem_0927 or Gbem_0960 or Gbem_3212 | -
polyribonucleotide:phosphate uridylyltransferase | UDP + A 3'-phosphopolynucleotide <=> A 3'-phosphopolynucleotide + phosphate | intracellular | 2.7.7.8 | Gbem_1308 | -
CTP:RNA cytidylyltransferase (DNA-directed) | A 3'-phosphopolynucleotide + CTP(3-) <=> diphosphate(3-) + A 3'-phosphopolynucleotide | intracellular | 2.7.7.48, 2.7.7.6 | Gbem_0926 or Gbem_0927 or Gbem_0960 or Gbem_3212 | -
polyribonucleotide:phosphate cytidylyltransferase | CDP + A 3'-phosphopolynucleotide <=> A 3'-phosphopolynucleotide + phosphate | intracellular | 2.7.7.8 | Gbem_1308 | -
Deoxycytidine triphosphate:DNA deoxynucleotidyltransferase (DNA-directed) | diphosphate(3-) + DNA <=> dCTP(3-) + DNA | intracellular | 2.7.7.7 | Gbem_0002 or Gbem_0212 or Gbem_0365 or Gbem_0755 or Gbem_2021 or Gbem_3092 or Gbem_3205 | -
ATP:dCDP phosphotransferase | H(+) + ATP + dCDP <=> dCTP(3-) + ADP | intracellular | 2.7.4.6 | Gbem_1654 or MetaCyc_GHFR_1698_MONOMER | -
dCTP aminohydrolase | H(+) + H2O + dCTP(3-) <=> NH4(+) + dUTP(3-) | intracellular | 3.5.4.13, 3.5.4.14 | Gbem_2156 or MetaCyc_GHFR_2207_MONOMER | -
dUTP nucleotidohydrolase | H2O + dUTP(3-) <=> H(+) + diphosphate(3-) + dUMP | intracellular | 3.6.1.19, 3.6.1.23 | Gbem_1310 or Gbem_1205 or MetaCyc_GHFR_1346_MONOMER | -
5,10-methylenetetrahydrofolate,NADPH:dUMP C-methyltransferase | H(+) + (6R)-5,10-methylenetetrahydrofolate + dUMP + NADPH <=> dTMP + NADP(+) + (6S)-5,6,7,8-tetrahydrofolate | intracellular | 2.1.1.148 | Gbem_3711 or MetaCyc_GHFR_3780_MONOMER | -
ATP:dTMP phosphotransferase | dTDP + ADP <=> dTMP + ATP | intracellular | 2.7.4.12, 2.7.4.9 | Gbem_3204 or MetaCyc_GHFR_3266_MONOMER | -
Thymidylate 5'-phosphohydrolase | H2O + dTMP <=> thymidine + phosphate | intracellular | 3.1.3.35, 3.1.3.5 | Gbem_2685 | -
ATP:thymidine 5'-phosphotransferase | H(+) + dTMP + ADP <=> ATP + thymidine | intracellular | 2.7.1.21 | - | -
thymidine:phosphate deoxy-alpha-D-ribosyltransferase | thymidine + phosphate <=> thymine + 2-deoxy-alpha-D-ribose 1-phosphate(2-) | intracellular | 2.4.2.2, 2.4.2.4 | - | -
5-Methylcytosine aminohydrolase | H(+) + H2O + 5-methylcytosine <=> NH4(+) + thymine | intracellular | 3.5.4.1 | Gbem_1480 | -
CTP aminohydrolase | H(+) + H2O + CTP(3-) <=> UTP (3-) + NH4(+) | intracellular | 3.5.4.13 | Gbem_2156 | -
UTP:ammonia ligase (ADP-forming) | 2 H(+) + CTP(3-) + ADP + phosphate <=> UTP (3-) + NH4(+) + ATP | intracellular | 6.3.4.2 | Gbem_1600 | -
Cytosine aminohydrolase | H(+) + H2O + cytosine <=> NH4(+) + uracil | intracellular | 3.5.4.1 | Gbem_1480 | -
dCMP aminohydrolase | H(+) + H2O + dCMP(2-) <=> NH4(+) + dUMP | intracellular | 3.5.4.12, 3.5.4.14 | Gbem_3026 or MetaCyc_GHFR_3086_MONOMER | -
ATP:dUMP phosphotransferase | dUDP + ADP <=> dUMP + ATP | intracellular | 2.7.4.14, 2.7.4.22, 2.7.4.25, 2.7.4.4, 2.7.4.9, 2.7.4.- | Gbem_3204 | -
5,10-Methylenetetrahydrofolate:dUMP C-methyltransferase | (6R)-5,10-methylenetetrahydrofolate + dUMP <=> dTMP + dihydrofolate(2-) | intracellular | 2.1.1.45 | MetaCyc_GHFR_2855_MONOMER | -
Cytidine aminohydrolase | H(+) + H2O + cytidine <=> NH4(+) + uridine | intracellular | 3.5.4.5 | - | -
Uridine:phosphate alpha-D-ribosyltransferase | uridine + phosphate <=> uracil + alpha-D-ribose 1-phosphate(2-) | intracellular | 2.4.2.2, 2.4.2.3 | - | -
ATP:uridine 5'-phosphotransferase | H(+) + ADP + UMP(2-) <=> uridine + ATP | intracellular | 2.7.1.48 | - | -
ATP:UDP phosphotransferase | H(+) + UDP + ATP <=> UTP (3-) + ADP | intracellular | 2.7.4.6 | Gbem_1654 or MetaCyc_GHFR_1698_MONOMER | -
UTP:L-glutamine amido-ligase (ADP-forming) | 2 H(+) + CTP(3-) + ADP + L-glutamate + phosphate <=> UTP (3-) + H2O + ATP + L-glutamine zwitterion | intracellular | 6.3.4.2 | Gbem_1600 or MetaCyc_GHFR_1643_MONOMER | -
hydrogen-carbonate:L-glutamine amido-ligase (ADP-forming, carbamate-phosphorylating) | H2O + 2 ATP + L-glutamine zwitterion + bicarbonate <=> 2 H(+) + carbamoyl phosphate(2-) + 2 ADP + L-glutamate + phosphate | intracellular | 6.3.5.5 | Gbem_1898 or Gbem_1900 or MetaCyc_GHFR_1943_MONOMER or MetaCyc_GHFR_1945_MONOMER | -
carbamoyl-phosphate:L-aspartate carbamoyltransferase | H(+) + N-carbamoyl-L-aspartate(2-) + phosphate <=> carbamoyl phosphate(2-) + L-aspartate(1-) | intracellular | 2.1.3.2 | Gbem_1896 or MetaCyc_GHFR_1941_MONOMER | -
UTP phosphohydrolase | H(+) + H(+) + UDP + phosphate <=> UTP (3-) + H2O | intracellular | 3.1.3.31, 3.1.3.8, 3.6.1.15, 3.6.1.28, 3.6.1.3, 3.6.1.39, 3.6.1.5, 3.6.1.6, 3.6.1.9, 3.6.3.44, 3.6.4.1, 3.6.4.12, 3.6.4.13, 3.6.4.2, 3.6.4.8, 3.6.4.9 | MetaCyc_GHFR_1232_MONOMER | -
NADPH:oxidized-thioredoxin oxidoreductase | H(+) + thioredoxin disulfide + NADPH <=> thioredoxin + NADP(+) | intracellular | 1.6.4.5, 1.8.1.9 | Gbem_3686 or MetaCyc_GHFR_3755_MONOMER | -
2'-Deoxyuridine 5'-diphosphate:oxidized-thioredoxin 2'-oxidoreductase | thioredoxin + UDP <=> thioredoxin disulfide + H2O + dUDP | intracellular | 1.17.4.1 | Gbem_1201 | -
ATP:dUDP phosphotransferase | H(+) + ATP + dUDP <=> dUTP(3-) + ADP | intracellular | 2.7.4.6 | Gbem_1654 or MetaCyc_GHFR_1698_MONOMER | -
2'-Deoxycytidine diphosphate:oxidized-thioredoxin 2'-oxidoreductase | thioredoxin + CDP <=> thioredoxin disulfide + H2O + dCDP | intracellular | 1.17.4.1 | Gbem_1201 or MetaCyc_GHFR_1228_MONOMER | -
ATP:dCMP phosphotransferase | dCDP + ADP <=> dCMP(2-) + ATP | intracellular | 2.7.4.14, 2.7.4.25, 2.7.4.- | Gbem_3257 or Gbem_4064 or MetaCyc_GHFR_3317_MONOMER | -
2'-Deoxycytidine 5'-monophosphate phosphohydrolase | H2O + dCMP(2-) <=> 2'-deoxycytidine + phosphate | intracellular | 3.1.3.-, 3.1.3.5 | Gbem_2685 | -
dCDP nucleotidohydrolase | H2O + dCDP <=> H(+) + dCMP(2-) + phosphate | intracellular | 3.6.1.12, 3.6.1.15, 3.6.1.19, 3.6.1.6, 3.6.1.9 | Gbem_3257 or Gbem_4064 | -
deoxythymidine triphosphate:DNA deoxynucleotidyltransferase (DNA-directed) | diphosphate(3-) + DNA <=> dTTP(3-) + DNA | intracellular | 2.7.7.7 | Gbem_0002 or Gbem_0212 or Gbem_0365 or Gbem_0755 or Gbem_2021 or Gbem_3092 or Gbem_3205 | -
ATP:dTDP phosphotransferase | H(+) + dTDP + ATP <=> dTTP(3-) + ADP | intracellular | 2.7.4.6 | Gbem_1654 or MetaCyc_GHFR_1698_MONOMER | -
UDP phosphohydrolase | UDP + H2O <=> H(+) + UMP(2-) + phosphate | intracellular | 3.1.3.31, 3.6.1.15, 3.6.1.22, 3.6.1.42, 3.6.1.5, 3.6.1.6, 3.6.1.9, 3.6.4.9 | - | -
(S)-dihydroorotate:fumarate oxidoreductase | orotate + succinate(2-) <=> (S)-dihydroorotate + fumarate(2-) | intracellular | 1.3.98.1 | Gbem_2399 | -
(S)-dihydroorotate amidohydrolase | H2O + (S)-dihydroorotate <=> H(+) + N-carbamoyl-L-aspartate(2-) | intracellular | 3.5.2.3 | Gbem_1897 or MetaCyc_GHFR_1942_MONOMER | -
(S)-dihydroorotate:quinone oxidoreductase | orotate + a quinol <=> a quinone + (S)-dihydroorotate | intracellular | 1.3.5.2 | Gbem_2399 | -
(S)-dihydroorotate:NAD+ oxidoreductase | H(+) + NADH(2-) + orotate <=> (S)-dihydroorotate + NAD(+) | intracellular | 1.3.1.14, 1.3.3.2, 1.3.99.11 | Gbem_2399 or MetaCyc_GHFR_2452_MONOMER or MetaCyc_GHFR_2453_MONOMER | -
Cytidine-5'-monophosphate phosphohydrolase | H2O + CMP <=> cytidine + phosphate | intracellular | 3.1.3.1, 3.1.3.2, 3.1.3.5 | Gbem_2685 | -
ATP:cytidine 5'-phosphotransferase | H(+) + CMP + ADP <=> ATP + cytidine | intracellular | 2.7.1.-, 2.7.1.48, 2.7.1.76 | - | -
ATP:CDP phosphotransferase | H(+) + CDP + ATP <=> CTP(3-) + ADP | intracellular | 2.7.4.3, 2.7.4.6 | Gbem_1654 or MetaCyc_GHFR_1698_MONOMER | -
CTP phosphohydrolase | H2O + CTP(3-) <=> H(+) + CDP + phosphate | intracellular | 3.1.3.2, 3.1.3.8, 3.1.4.16, 3.1.4.37, 3.6.1.15, 3.6.1.28, 3.6.1.3, 3.6.1.5, 3.6.1.6, 3.6.1.9, 3.6.3.44, 3.6.4.1, 3.6.4.12, 3.6.4.13, 3.6.4.2, 3.6.4.8, 3.6.4.9 | - | -
ATP:CMP phosphotransferase | CDP + ADP <=> ATP + CMP | intracellular | 2.7.4.14, 2.7.4.25, 2.7.4.3 | Gbem_3257 or Gbem_4064 or MetaCyc_GHFR_3317_MONOMER | -
CDP phosphohydrolase | H2O + CDP <=> H(+) + CMP + phosphate | intracellular | 3.1.3.2, 3.1.3.31, 3.1.4.16, 3.1.4.37, 3.6.1.15, 3.6.1.5, 3.6.1.6, 3.6.1.9, 3.6.4.9 | - | -

Genes: Gbem_1201, Gbem_2754, Gbem_3257, Gbem_4064, MetaCyc_GHFR_2808_MONOMER, MetaCyc_GHFR_3317_MONOMER, Gbem_3711, MetaCyc_GHFR_3780_MONOMER, Gbem_1898, Gbem_1900, MetaCyc_GHFR_1943_MONOMER, MetaCyc_GHFR_1945_MONOMER, Gbem_1896, MetaCyc_GHFR_1941_MONOMER, Gbem_1897, MetaCyc_GHFR_1942_MONOMER, Gbem_2399, Gbem_2328, MetaCyc_GHFR_2380_MONOMER, Gbem_1308, Gbem_0926, Gbem_0927, Gbem_0960, Gbem_3212, Gbem_1654, MetaCyc_GHFR_1698_MONOMER, Gbem_2156, Gbem_1600, MetaCyc_GHFR_1643_MONOMER, Gbem_0463, Gbem_1895, MetaCyc_GHFR_466_MONOMER, MetaCyc_GHFR_1940_MONOMER, Gbem_2685, Gbem_1480, Gbem_3686, MetaCyc_GHFR_3755_MONOMER, MetaCyc_GHFR_1228_MONOMER, MetaCyc_GHFR_2207_MONOMER, Gbem_0002, Gbem_0212, Gbem_0365, Gbem_0755, Gbem_2021, Gbem_3092, Gbem_3205, Gbem_3026, MetaCyc_GHFR_3086_MONOMER, Gbem_1310, Gbem_1205, MetaCyc_GHFR_1346_MONOMER, Gbem_3204, MetaCyc_GHFR_3266_MONOMER, Gbem_2890, MetaCyc_GHFR_2944_MONOMER, MetaCyc_GHFR_2452_MONOMER, MetaCyc_GHFR_2453_MONOMER, MetaCyc_GHFR_1232_MONOMER, MetaCyc_GHFR_2855_MONOMER